Tropane, piperidine and pyridine alkaloid biosynthesis in Thermotoga thermarum DSM 5069
Subsystem of Path2Models BMID000000140813, a genome-scale metabolic model of Thermotoga thermarum DSM 5069. It holds 2 reactions and 6 genes.
The model assigns no subsystems; reactions are grouped by the KEGG pathway of their KEGG reaction, so a group may be only a fragment of its pathway. Arrows are two-way because the pipeline did not curate directions.

- 2-oxoglutarate + L-phenylalanine ⇌ keto-phenylpyruvate + L-glutamate in the intracellular. L-Phenylalanine:2-oxoglutarate aminotransferase (EC 2.6.1.1, 2.6.1.24, 2.6.1.42, 2.6.1.5, 2.6.1.57, 2.6.1.58, 2.6.1.60, 2.6.1.7, 2.6.1.9), encoded by Theth_1025 or Theth_1731 or Theth_0874 or Theth_1270 or MetaCyc_GHXV_1304_MONOMER or MetaCyc_GHXV_1870_MONOMER.
- pyruvate + L-phenylalanine ⇌ keto-phenylpyruvate + L-alanine zwitterion in the intracellular. L-phenylalanine:pyruvate aminotransferase (EC 2.6.1.58), encoded by Theth_0874 or Theth_1025 or Theth_1270 or Theth_1731.

Genes: Theth_1025, Theth_1731, Theth_0874, Theth_1270, MetaCyc_GHXV_1304_MONOMER, MetaCyc_GHXV_1870_MONOMER